Cardiolipin Biosynthesis CL(11:0/a-15:0/i-21:0/24:0) (SMP0260783)

Organism: Mus musculus
Category: Metabolite Pathway / Metabolic

Description:
Cardiolipin (CL) is an important component of the inner mitochondrial membrane where it constitutes about 20% of the total lipid composition. It is essential for the optimal function of numerous enzymes that are involved in mitochondrial energy metabolism (Wikipedia). Cardiolipin biosynthesis occurs mainly in the mitochondria, but there also exists an alternative synthesis route for CDP-diacylglycerol that takes place in the endoplasmic reticulum. This second route may supplement this pathway. All membrane-localized enzymes are coloured dark green in the image. First, dihydroxyacetone phosphate (or glycerone phosphate) from glycolysis is used by the cytosolic enzyme glycerol-3-phosphate dehydrogenase [NAD(+)] to synthesize sn-glycerol 3-phosphate. Second, the mitochondrial outer membrane enzyme glycerol-3-phosphate acyltransferase esterifies an acyl-group to the sn-1 position of sn-glycerol 3-phosphate to form 1-acyl-sn-glycerol 3-phosphate (lysophosphatidic acid or LPA). Third, the enzyme 1-acyl-sn-glycerol-3-phosphate acyltransferase converts LPA into phosphatidic acid (PA or 1,2-diacyl-sn-glycerol 3-phosphate) by esterifying an acyl-group to the sn-2 position of the glycerol backbone. PA is then transferred to the inner mitochondrial membrane to continue cardiolipin synthesis. Fourth, magnesium-dependent phosphatidate cytidylyltransferase catalyzes the conversion of PA into CDP-diacylglycerol. Fifth, CDP-diacylglycerol--glycerol-3-phosphate 3-phosphatidyltransferase synthesizes phosphatidylglycerophosphate (PGP). Sixth, phosphatidylglycerophosphatase and protein-tyrosine phosphatase dephosphorylates PGP to form phosphatidylglycerol (PG). Last, cardiolipin synthase catalyzes the synthesis of cardiolipin by transferring a phosphatidyl group from a second CDP-diacylglycerol to PG. It requires a divalent metal cation cofactor.

References:
PMID 3027100, PMID 3755721, PMID 3015943, PMID 1721057, PMID 16682971, PMID 16141072